One subsystem of E_coli_UTI89 (behzadk/ParaGEM), a genome-scale metabolic model of an organism or community that the file does not name: 145 reactions and 105 genes.
The model file names no subsystems; reactions are grouped by the subsystem or pathway that their identifiers have in BiGG, VMH, KEGG or MetaCyc, so a group may be only a fragment of its pathway.

reaction | equation | compartment | EC | gene rule | PMID
2',3'-cyclic-nucleotide phosphodiesterase (UMP) (periplasm) | 2',3'-Cyclic UMP + H2O => 3'-UMP + H+ | periplasm | 3.1.4.16 | ABE10226_1 | -
3'-nucleotidase (UMP) (periplasm) | 3'-UMP + H2O => Phosphate + Uridine | periplasm | 3.1.3.6 | ABE10226_1 | -
2',3'-cyclic-nucleotide phosphodiesterase (CMP) (periplasm) | 2',3'-Cyclic CMP + H2O => 3'-cmp + H+ | periplasm | 3.1.4.16 | ABE10226_1 | -
3'-nucleotidase (CMP) (periplasm) | 3'-cmp + H2O => Cytidine + Phosphate | periplasm | 3.1.3.6 | ABE10226_1 | -
2',3'-cyclic-nucleotide phosphodiesterase (AMP) (periplasm) | 2',3'-Cyclic AMP + H2O => 3'-AMP + H+ | periplasm | 3.1.4.16 | ABE10226_1 | -
3'-nucleotidase (AMP) (periplasm) | 3'-AMP + H2O => Adenosine + Phosphate | periplasm | 3.1.3.6 | ABE10226_1 | -
2',3'-cyclic-nucleotide phosphodiesterase (GMP) (periplasm) | 2',3'-Cyclic GMP + H2O => 3'-GMP + H+ | periplasm | 3.1.4.16 | ABE10226_1 | -
3'-nucleotidase (GMP) (periplasm) | 3'-GMP + H2O => Guanosine + Phosphate | periplasm | 3.1.3.6 | ABE10226_1 | -
Adenylate kinase | AMP + ATP <=> 2 ADP | cytosol | 2.7.4.3 | ABE06003_1 | -
Adentylate kinase (GTP) | AMP + GTP <=> ADP + GDP | cytosol | 2.7.4.4 | ABE06003_1 | -
Adenylate cyclase | ATP => CAMP + Diphosphate | cytosol | 4.6.1.1 | ABE09782_1 | -
3',5'-cyclic-nucleotide phosphodiesterase | CAMP + H2O => AMP + H+ | cytosol | 3.1.4.53 | ABE06322_1 or ABE07180_1 or ABE08913_1 or ABE10055_1 | -
ADPribose diphosphatase | ADPribose + H2O => AMP + 2 H+ + Alpha-D-Ribose 5-phosphate | cytosol | 3.6.1.13 | ABE08915_1 or ABE09324_1 | -
AMP nucleosidase | AMP + H2O => Adenine + Alpha-D-Ribose 5-phosphate | cytosol | 3.2.2.4 | ABE07666_1 | -
Adenine deaminase | Adenine + H+ + H2O => Hypoxanthine + Ammonium | cytosol | 3.5.4.2 | ABE09648_1 | -
Hypoxanthine dehydrogenase | H2O + Hypoxanthine + NAD+ => H+ + NADH + Xanthine | cytosol | 1.17.1.4 | ABE08708_1 or ABE08713_1 or (ABE08699_1 and ABE08700_1 and ABE08701_1) | -
Purine-nucleoside phosphorylase (Xanthosine) | Phosphate + Xanthosine <=> Alpha-D-Ribose 1-phosphate + Xanthine | cytosol | 2.4.2.1 | ABE08199_1 or ABE10555_1 | -
Purine-nucleoside phosphorylase (Adenosine) | Adenosine + Phosphate <=> Adenine + Alpha-D-Ribose 1-phosphate | cytosol | 2.4.2.1 | ABE08199_1 or ABE10555_1 | -
Adenine phosphoribosyltransferase | Adenine + 5-Phospho-alpha-D-ribose 1-diphosphate => AMP + Diphosphate | cytosol | 2.4.2.8 | ABE05997_1 | -
Purine-nucleoside phosphorylase (Deoxyadenosine) | Deoxyadenosine + Phosphate <=> 2-Deoxy-D-ribose 1-phosphate + Adenine | cytosol | 2.4.2.1 | ABE08199_1 or ABE10555_1 | -
Deoxyuridine phosphorylase | Deoxyuridine + Phosphate <=> 2-Deoxy-D-ribose 1-phosphate + Uracil | cytosol | 2.4.2.4 | ABE10553_1 or ABE10555_1 | -
Purine-nucleoside phosphorylase (Deoxyguanosine) | Deoxyguanosine + Phosphate <=> 2-Deoxy-D-ribose 1-phosphate + Guanine | cytosol | 2.4.2.4 | ABE08199_1 or ABE10555_1 | -
Purine-nucleoside phosphorylase (Deoxyinosine) | Deoxyinosine + Phosphate <=> 2-Deoxy-D-ribose 1-phosphate + Hypoxanthine | cytosol | 2.4.2.4 | ABE08199_1 or ABE10555_1 | -
Thymidine phosphorylase | Phosphate + Thymidine <=> 2-Deoxy-D-ribose 1-phosphate + Thymine | cytosol | 2.4.2.4 | ABE10553_1 | -
Hypoxanthine phosphoribosyltransferase (Hypoxanthine) | Hypoxanthine + 5-Phospho-alpha-D-ribose 1-diphosphate => IMP + Diphosphate | cytosol | 2.4.2.8 | ABE05648_1 or ABE05781_1 | -
5'-nucleotidase (IMP) | H2O + IMP => Inosine + Phosphate | cytosol | 3.1.3.5 | ABE06009_1 or ABE08567_1 | -
Inosine hydrolase | H2O + Inosine => Hypoxanthine + D-Ribose | cytosol | 3.2.2.8 | ABE05542_1 | -
Purine-nucleoside phosphorylase (Inosine) | Inosine + Phosphate <=> Hypoxanthine + Alpha-D-Ribose 1-phosphate | cytosol | 2.4.2.15 | ABE08199_1 or ABE10555_1 | -
Purine-nucleoside phosphorylase (Guanosine) | Guanosine + Phosphate <=> Guanine + Alpha-D-Ribose 1-phosphate | cytosol | 2.4.2.15 | ABE08199_1 or ABE10555_1 | -
Guanine deaminase | Guanine + H+ + H2O => Ammonium + Xanthine | cytosol | 3.5.4.3 | ABE08716_1 | -
Xanthine dehydrogenase | H2O + NAD+ + Xanthine => H+ + NADH + Urate | cytosol | 1.17.1.4 | ABE08708_1 or ABE08713_1 or (ABE08699_1 and ABE08700_1 and ABE08701_1) | -
Xanthine phosphoribosyltransferase | 5-Phospho-alpha-D-ribose 1-diphosphate + Xanthine => Diphosphate + Xanthosine 5'-phosphate | cytosol | 2.4.2.8 | ABE05781_1 | -
5'-nucleotidase (XMP) | H2O + Xanthosine 5'-phosphate => Phosphate + Xanthosine | cytosol | 3.1.3.5 | ABE06009_1 or ABE08567_1 | -
Xanthosine hydrolase | H2O + Xanthosine => D-Ribose + Xanthine | cytosol | 3.2.2.1 | ABE05542_1 | -
Guanine phosphoribosyltransferase | Guanine + 5-Phospho-alpha-D-ribose 1-diphosphate => GMP + Diphosphate | cytosol | 2.4.2.8 | ABE05648_1 or ABE05781_1 | -
Guanylate kinase (GMP:ATP) | ATP + GMP <=> ADP + GDP | cytosol | 2.7.4.8 | ABE09621_1 | -
5'-nucleotidase (GMP) | GMP + H2O => Guanosine + Phosphate | cytosol | 3.1.3.5 | ABE06009_1 or ABE08567_1 | -
Guanosine kinase | ATP + Guanosine => ADP + GMP + H+ | cytosol | 2.7.1.73 | ABE06006_1 | -
Pyrimidine-nucleoside phosphorylase (uracil) | Phosphate + Uridine <=> Alpha-D-Ribose 1-phosphate + Uracil | cytosol | 2.4.2.3 | ABE09828_1 | -
Dihydrouracil dehydrogenase (NAD) | 5,6-dihydrouracil + NAD+ <=> H+ + NADH + Uracil | cytosol | 1.3.1.1 | ABE07887_1 and ABE07888_1 | -
Pyrimidine oxygenase | H+ + NADH + O2 + Uracil => NAD+ + Ureidoacrylate peracid | cytosol | - | ABE06554_1 and ABE06559_1 | -
Peroxyureidoacrylate hydrolase | H2O + Ureidoacrylate peracid => Carbamate + H+ + Peroxyaminoacrylate | cytosol | 3.5.1.110 | ABE06558_1 | -
Carbamate deaminase | Carbamate + 2 H+ => CO2 + Ammonium | cytosol | 4.2.1.104 | none (spontaneous) | -
Peroxyaminoacrylate reductase | NADH + Peroxyaminoacrylate => 3-Aminoacrylate + H2O + NAD+ | cytosol | - | ABE06557_1 | -
3-aminoacrylate hydrolase | 3-Aminoacrylate + H+ + H2O => Malonate semialdehyde + Ammonium | cytosol | 3.5.1.- | ABE06556_1 | -
Malonic semialdehyde reductase | H+ + Malonate semialdehyde + NADPH => 3-Hydroxypropanoate + NADP+ | cytosol | 1.1.1.298 | ABE06555_1 or ABE07240_1 | -
Uracil phosphoribosyltransferase | 5-Phospho-alpha-D-ribose 1-diphosphate + Uracil => Diphosphate + UMP | cytosol | 2.4.2.9 | ABE08274_1 | -
5'-nucleotidase (UMP) | H2O + UMP => Phosphate + Uridine | cytosol | 3.1.3.5 | ABE06009_1 or ABE08567_1 or ABE09792_1 or ABE10483_1 | -
Uridine kinase (GTP:Uridine) | GTP + Uridine => GDP + H+ + UMP | cytosol | 2.7.1.48 | ABE07810_1 | -
UMP kinase | ATP + UMP <=> ADP + UDP | cytosol | 2.7.4.4 | ABE05696_1 or ABE06466_1 | -
Insosine kinase | ATP + Inosine => ADP + H+ + IMP | cytosol | 2.7.1.73 | ABE06006_1 | -
Ap4A synthetase | 2 ATP + H+ => P1,P4-Bis(5'-adenosyl) tetraphosphate + Diphosphate | cytosol | 2.7.7 | ABE08723_1 or ABE10134_1 | -
Ap4A hydrolase | P1,P4-Bis(5'-adenosyl) tetraphosphate + H2O => 2 ADP + 2 H+ | cytosol | 3.6.1.41 | ABE05566_1 or ABE07515_1 | -
ATP amine hydrolysis (spontaneous) | ATP + H+ + H2O => ITP + Ammonium | cytosol | 3.5.4.18 | none (spontaneous) | -
Adentylate kinase (ITP) | AMP + ITP <=> ADP + IDP | cytosol | - | ABE06003_1 | -
Nucleoside-triphosphatase (ITP) | H2O + ITP => H+ + IDP + Phosphate | cytosol | 3.6.1.5 | ABE10168_1 or ABE10567_1 | -
Nucleoside triphosphate pyrophosphorylase (itp) | H2O + ITP => H+ + IMP + Diphosphate | cytosol | 3.6.1.8 | ABE08791_1 | -
Cytosine deaminase | Cytosine + H+ + H2O => Ammonium + Uracil | cytosol | 3.5.4.1 | ABE05854_1 or ABE05869_1 or ABE08339_1 | -
Cytidylate kinase (CMP) | ATP + CMP <=> ADP + CDP | cytosol | 2.7.4.25 | ABE06466_1 | -
Nucleoside-diphosphate kinase (ATP:CDP) | ATP + CDP <=> ADP + CTP | cytosol | 2.7.4.6 | ABE06003_1 or ABE08300_1 | -
Nucleoside-triphosphatase (CTP) | CTP + H2O => CDP + H+ + Phosphate | cytosol | 3.6.1.5 | ABE10168_1 | -
Ribonucleoside-diphosphate reductase (CDP) | CDP + Reduced thioredoxin => DCDP + H2O + Oxidized thioredoxin | cytosol | 1.17.4.1 | ABE06028_1 or (ABE07982_1 and ABE07983_1) or (ABE08491_1 and ABE08492_1) or (ABE06028_1 and ABE07982_1 and ABE07983_1) or (ABE07982_1 and ABE07983_1 and ABE08365_1) or (ABE07982_1 and ABE07983_1 and ABE09756_1) | -
Cytidylate kinase (dCMP) | ATP + DCMP <=> ADP + DCDP | cytosol | 2.7.4.25 | ABE06466_1 | -
Nucleoside-diphosphate kinase (ATP:dCDP) | ATP + DCDP <=> ADP + DCTP | cytosol | 2.7.4.6 | ABE06003_1 or ABE08300_1 | -
DCTP deaminase | DCTP + H+ + H2O => DUTP + Ammonium | cytosol | 3.5.4.13 | ABE07809_1 | -
DUTP diphosphatase | DUTP + H2O => DUMP + H+ + Diphosphate | cytosol | 3.6.1.23 | ABE08000_1 or ABE09612_1 | -
5'-nucleotidase (dUMP) | DUMP + H2O => Deoxyuridine + Phosphate | cytosol | 3.1.3.89 | ABE06009_1 or ABE08040_1 or ABE08567_1 or ABE09792_1 or ABE10483_1 | -
Deoxyuridine kinase (ATP:Deoxyuridine) | ATP + Deoxyuridine => ADP + DUMP + H+ | cytosol | 2.7.1.21 | ABE06916_1 | -
Thymidylate synthase | DUMP + 5,10-Methylenetetrahydrofolate => 7,8-Dihydrofolate + DTMP | cytosol | 2.1.1.45 | ABE08678_1 | -
DTMP kinase | ATP + DTMP <=> ADP + DTDP | cytosol | 2.7.4.9 | ABE06707_1 | -
Nucleoside-diphosphate kinase (ATP:dTDP) | ATP + DTDP <=> ADP + DTTP | cytosol | 2.7.4.6 | ABE06003_1 or ABE08300_1 | -
Nucleoside triphosphate pyrophosphorylase (dttp) | DTTP + H2O => DTMP + H+ + Diphosphate | cytosol | 3.6.1.19 | ABE08000_1 or ABE08602_1 | -
5'-nucleotidase (dTMP) | DTMP + H2O => Phosphate + Thymidine | cytosol | 3.1.3.89 | ABE06009_1 or ABE08040_1 or ABE08567_1 or ABE09792_1 or ABE10483_1 | -
Thymidine kinase (ATP:thymidine) | ATP + Thymidine => ADP + DTMP + H+ | cytosol | 2.7.1.21 | ABE06916_1 | -
Uridylate kinase (dUMP) | ATP + DUMP <=> ADP + DUDP | cytosol | 2.7.4.9 | ABE05696_1 | -
Nucleoside-diphosphate kinase (ATP:dUDP) | ATP + DUDP <=> ADP + DUTP | cytosol | 2.7.4.6 | ABE06003_1 or ABE08300_1 | -
Nucleoside triphosphate pyrophosphorylase (dctp) | DCTP + H2O => DCMP + H+ + Diphosphate | cytosol | 3.6.1.65 | ABE07431_1 or ABE08000_1 or ABE08602_1 | -
5'-nucleotidase (dCMP) | DCMP + H2O => Deoxycytidine + Phosphate | cytosol | 3.1.3.89 | ABE06009_1 or ABE08040_1 or ABE08567_1 | -
Deoxycytidine deaminase | Deoxycytidine + H+ + H2O => Deoxyuridine + Ammonium | cytosol | 3.5.4.5 | ABE07884_1 | -
Ribonucleoside-diphosphate reductase (CDP) (glutaredoxin) | CDP + Glutaredoxin (reduced) => DCDP + Glutaredoxin (oxidized) + H2O | cytosol | - | (ABE06338_1 and ABE08491_1 and ABE08492_1) or (ABE06671_1 and ABE08491_1 and ABE08492_1) or (ABE07323_1 and ABE08491_1 and ABE08492_1) or (ABE08491_1 and ABE08492_1 and ABE09580_1) | -
Nucleoside triphosphate pyrophosphorylase (ctp) | CTP + H2O => CMP + H+ + Diphosphate | cytosol | 3.6.1.8 | ABE07431_1 or ABE08602_1 | -
Ribonucleoside triphosphate reductase  CTP | CTP + Reduced thioredoxin => DCTP + H2O + Oxidized thioredoxin | cytosol | 1.17.4.2 | ABE10246_1 | -
Ribonucleoside-triphosphate reductase (CTP) (flavodoxin) | CTP + Flavodoxin (reduced) - obsolete => DCTP + H2O + Flavodoxin (oxidized) - obsolete | cytosol | - | (ABE08728_1 and ABE10246_1) or (ABE08728_1 and ABE09920_1 and ABE10245_1 and ABE10246_1) | -
Ribonucleoside-triphosphate reductase (CTP) (flavodoxin) | CTP + 2 Flavodoxin reduced + 2 H+ => DCTP + 2 Flavodoxin semi oxidized + H2O | cytosol | - | (ABE06182_1 and ABE10246_1) or (ABE08728_1 and ABE10246_1) or (ABE06182_1 and ABE09920_1 and ABE10245_1 and ABE10246_1) or (ABE08728_1 and ABE09920_1 and ABE10245_1 and ABE10246_1) | -
Diguanylate cyclase | 2 GTP => 2 Diphosphate + Cyclic diguanosine monophosphate | cytosol | - | ABE05611_1 or ABE05612_1 or ABE05859_1 or ABE05905_1 or ABE06323_1 or ABE07036_1 or ABE07090_1 or ABE07181_1 or ABE07219_1 or ABE07238_1 or ABE07457_1 or ABE07458_1 or ABE07630_1 or ABE08168_1 or ABE08192_1 or ABE09334_1 | -
GTP amine hydrolysis (spontaneous) | GTP + H+ + H2O => Ammonium + XTP | cytosol | - | none (spontaneous) | -
Nucleoside triphosphate pyrophosphorylase (xtp) | H2O + XTP => H+ + Diphosphate + Xanthosine 5'-phosphate | cytosol | 3.6.1.66 | ABE08791_1 | -
Guanylate cyclase | GTP => 3',5'-Cyclic GMP + Diphosphate | cytosol | 4.6.1.2 | - | -
3',5'-cyclic-nucleotide phosphodiesterase | 3',5'-Cyclic GMP + H2O => GMP + H+ | cytosol | 3.1.4.35 | ABE07180_1 or ABE08913_1 or ABE10055_1 | -
Linear diguanylate phosphodiesterase | H2O + 5-Phosphoguanylyl(3->5)guanosine => 2 GMP + H+ | cytosol | - | - | -
Nucleoside-diphosphate kinase (ATP:GDP) | ATP + GDP <=> ADP + GTP | cytosol | 2.7.4.6 | ABE06003_1 or ABE08300_1 | -
Nucleoside-diphosphate kinase (ATP:UDP) | ATP + UDP <=> ADP + UTP | cytosol | 2.7.4.6 | ABE06003_1 or ABE08300_1 | -
Nucleoside triphosphate pyrophosphorylase (utp) | H2O + UTP => H+ + Diphosphate + UMP | cytosol | 3.6.1.8 | ABE08602_1 | -
Ribonucleoside triphosphate reductase  UTP | Reduced thioredoxin + UTP => DUTP + H2O + Oxidized thioredoxin | cytosol | 1.17.4.2 | ABE10246_1 | -
Ribonucleoside-triphosphate reductase (UTP) (flavodoxin) | UTP + Flavodoxin (reduced) - obsolete => DUTP + H2O + Flavodoxin (oxidized) - obsolete | cytosol | - | (ABE08728_1 and ABE10246_1) or (ABE08728_1 and ABE09920_1 and ABE10245_1 and ABE10246_1) | -
Ribonucleoside-triphosphate reductase (UTP) (flavodoxin) | 2 Flavodoxin reduced + 2 H+ + UTP => DUTP + 2 Flavodoxin semi oxidized + H2O | cytosol | - | (ABE06182_1 and ABE10246_1) or (ABE08728_1 and ABE10246_1) or (ABE06182_1 and ABE09920_1 and ABE10245_1 and ABE10246_1) or (ABE08728_1 and ABE09920_1 and ABE10245_1 and ABE10246_1) | -
Nicotinate-nucleotide adenylyltransferase | ATP + H+ + Nicotinate D-ribonucleotide <=> Deamino-NAD+ + Diphosphate | cytosol | 2.7.7.18 | ABE06142_1 | -
5'-nucleotidase (XMP) | H2O + Xanthosine 5'-phosphate => Phosphate + Xanthosine | periplasm | 3.1.3.5 | ABE06009_1 or ABE10049_1 | -
5'-nucleotidase (IMP) | H2O + IMP => Inosine + Phosphate | periplasm | 3.1.3.5 | ABE06009_1 or ABE10049_1 | -
5'-nucleotidase (dIMP) (periplasm) | DIMP + H2O => Deoxyinosine + Phosphate | periplasm | - | ABE06009_1 or ABE10049_1 | -
5'-nucleotidase (dUMP) | DUMP + H2O => Deoxyuridine + Phosphate | periplasm | 3.1.3.89 | ABE06009_1 or ABE10049_1 | -
5'-nucleotidase (UMP) | H2O + UMP => Phosphate + Uridine | periplasm | 3.1.3.5 | ABE06009_1 or ABE10049_1 | -
5'-nucleotidase (dCMP) | DCMP + H2O => Deoxycytidine + Phosphate | periplasm | 3.1.3.89 | ABE06009_1 or ABE10049_1 | -
5'-nucleotidase (CMP) | CMP + H2O => Cytidine + Phosphate | cytosol | 3.1.3.91 | ABE06009_1 or ABE08567_1 | -
Cytidine deaminase | Cytidine + H+ + H2O => Ammonium + Uridine | cytosol | 3.5.4.5 | ABE07884_1 | -
Cytidine kinase (GTP) | Cytidine + GTP => CMP + GDP + H+ | cytosol | 2.7.1.48 | ABE07810_1 | -
5'-nucleotidase (CMP) | CMP + H2O => Cytidine + Phosphate | periplasm | 3.1.3.91 | ABE06009_1 or ABE10049_1 | -
5'-nucleotidase (dTMP) | DTMP + H2O => Phosphate + Thymidine | periplasm | 3.1.3.89 | ABE06009_1 or ABE10049_1 | -
5'-nucleotidase (dAMP) | DAMP + H2O => Deoxyadenosine + Phosphate | periplasm | 3.1.3.89 | ABE06009_1 or ABE10049_1 | -
5'-nucleotidase (AMP) | AMP + H2O => Adenosine + Phosphate | cytosol | 3.1.3.5 | ABE06009_1 or ABE08567_1 | -
Adenosine deaminase | Adenosine + H+ + H2O => Inosine + Ammonium | cytosol | 3.5.4.4 | ABE07289_1 | -
Adenosine kinase | Adenosine + ATP => ADP + AMP + H+ | cytosol | 2.7.1.74 | ABE06003_1 | -
5'-nucleotidase (AMP) | AMP + H2O => Adenosine + Phosphate | periplasm | 3.1.3.5 | ABE06009_1 or ABE10049_1 | -
5'-nucleotidase (dGMP) | DGMP + H2O => Deoxyguanosine + Phosphate | periplasm | 3.1.3.89 | ABE06009_1 or ABE10049_1 | -
5'-nucleotidase (GMP) | GMP + H2O => Guanosine + Phosphate | periplasm | 3.1.3.5 | ABE06009_1 or ABE10049_1 | -
Nucleoside-triphosphatase (GTP) | GTP + H2O => GDP + H+ + Phosphate | cytosol | 3.6.5.6 | ABE10168_1 | -
Nucleoside-triphosphatase (GTP) (periplasm) | GTP + H2O => GDP + H+ + Phosphate | periplasm | 3.6.5.6 | ABE06533_1 | -
Nucleoside triphosphate pyrophosphorylase (gtp) | GTP + H2O => GMP + H+ + Diphosphate | cytosol | 3.6.1.8 | ABE05618_1 or ABE08602_1 | -
Nucleoside triphosphate pyrophosphorylase (atp) | ATP + H2O => AMP + H+ + Diphosphate | cytosol | 3.6.1.8 | ABE08602_1 | -
Nucleoside triphosphate tripolyhydrolase | GTP + H2O => Guanosine + Inorganic triphosphate | cytosol | - | ABE05686_1 | -
Ribonucleoside-diphosphate reductase (ADP) | ADP + Reduced thioredoxin => DADP + H2O + Oxidized thioredoxin | cytosol | 1.17.4.1 | ABE06028_1 or (ABE07982_1 and ABE07983_1) or (ABE06028_1 and ABE07982_1 and ABE07983_1) or (ABE07982_1 and ABE07983_1 and ABE08365_1) or (ABE07982_1 and ABE07983_1 and ABE09756_1) | -
Deoxyadenylate kinase | ATP + DAMP <=> ADP + DADP | cytosol | 2.7.4.3 | ABE06003_1 or ABE08939_1 | -
Nucleoside-diphosphate kinase (ATP:dADP) | ATP + DADP <=> ADP + DATP | cytosol | 2.7.4.6 | ABE06003_1 or ABE08300_1 | -
DATP amine hydrolysis (spontaneous) | DATP + H+ + H2O => DITP + Ammonium | cytosol | - | none (spontaneous) | -
Nucleoside triphosphate pyrophosphorylase (ditp) | DITP + H2O => DIMP + H+ + Diphosphate | cytosol | 3.6.1.66 | ABE08791_1 | -
5'-nucleotidase (dIMP) | DIMP + H2O => Deoxyinosine + Phosphate | cytosol | - | ABE08040_1 or ABE08567_1 | -
Nucleoside triphosphate pyrophosphorylase (datp) | DATP + H2O => DAMP + H+ + Diphosphate | cytosol | 3.6.1.19 | ABE07545_1 or ABE08602_1 | -
5'-nucleotidase (dAMP) | DAMP + H2O => Deoxyadenosine + Phosphate | cytosol | 3.1.3.89 | ABE06009_1 or ABE08040_1 or ABE08567_1 | -
Deoxyadenosine deaminase | Deoxyadenosine + H+ + H2O => Deoxyinosine + Ammonium | cytosol | 3.5.4.4 | ABE07289_1 | -
Ribonucleoside-diphosphate reductase (ADP) (glutaredoxin) | ADP + Glutaredoxin (reduced) => DADP + Glutaredoxin (oxidized) + H2O | cytosol | - | (ABE06338_1 and ABE08491_1 and ABE08492_1) or (ABE06671_1 and ABE08491_1 and ABE08492_1) or (ABE07323_1 and ABE08491_1 and ABE08492_1) or (ABE08491_1 and ABE08492_1 and ABE09580_1) | -
Ribonucleoside-diphosphate reductase (GDP) | GDP + Reduced thioredoxin => DGDP + H2O + Oxidized thioredoxin | cytosol | 1.17.4.1 | ABE06028_1 or (ABE07982_1 and ABE07983_1) or (ABE06028_1 and ABE07982_1 and ABE07983_1) or (ABE07982_1 and ABE07983_1 and ABE08365_1) or (ABE07982_1 and ABE07983_1 and ABE09756_1) | -
Deoxyguanylate kinase (dGMP:ATP) | ATP + DGMP <=> ADP + DGDP | cytosol | 2.7.4.8 | ABE09621_1 | -
Nucleoside-diphosphate kinase (ATP:dGDP) | ATP + DGDP <=> ADP + DGTP | cytosol | 2.7.4.6 | ABE06003_1 or ABE08300_1 | -
Nucleoside triphosphate pyrophosphorylase (dgtp) | DGTP + H2O => DGMP + H+ + Diphosphate | cytosol | 3.6.1.19 | ABE05618_1 or ABE08602_1 | -
5'-nucleotidase (dGMP) | DGMP + H2O => Deoxyguanosine + Phosphate | cytosol | 3.1.3.89 | ABE06009_1 or ABE08040_1 or ABE08567_1 | -
Nucleoside triphosphate tripolyhydrolase | DGTP + H2O => Deoxyguanosine + Inorganic triphosphate | cytosol | 3.1.5.1 | ABE05686_1 | -
Ribonucleoside-diphosphate reductase (GDP) (glutaredoxin) | GDP + Glutaredoxin (reduced) => DGDP + Glutaredoxin (oxidized) + H2O | cytosol | - | (ABE06338_1 and ABE08491_1 and ABE08492_1) or (ABE06671_1 and ABE08491_1 and ABE08492_1) or (ABE07323_1 and ABE08491_1 and ABE08492_1) or (ABE08491_1 and ABE08492_1 and ABE09580_1) | -
Ribonucleoside-diphosphate reductase (UDP) | Reduced thioredoxin + UDP => DUDP + H2O + Oxidized thioredoxin | cytosol | 1.17.4.1 | ABE06028_1 or (ABE07982_1 and ABE07983_1) or (ABE06028_1 and ABE07982_1 and ABE07983_1) or (ABE07982_1 and ABE07983_1 and ABE08365_1) or (ABE07982_1 and ABE07983_1 and ABE09756_1) | -
Ribonucleoside-diphosphate reductase (UDP) (glutaredoxin) | Glutaredoxin (reduced) + UDP => DUDP + Glutaredoxin (oxidized) + H2O | cytosol | - | (ABE06338_1 and ABE08491_1 and ABE08492_1) or (ABE06671_1 and ABE08491_1 and ABE08492_1) or (ABE07323_1 and ABE08491_1 and ABE08492_1) or (ABE08491_1 and ABE08492_1 and ABE09580_1) | -
Ribonucleoside triphosphate reductase  ATP | ATP + Reduced thioredoxin => DATP + H2O + Oxidized thioredoxin | cytosol | 1.17.4.2 | ABE10246_1 | -
Ribonucleoside-triphosphate reductase (ATP) (flavodoxin) | ATP + Flavodoxin (reduced) - obsolete => DATP + H2O + Flavodoxin (oxidized) - obsolete | cytosol | - | (ABE08728_1 and ABE10246_1) or (ABE08728_1 and ABE09920_1 and ABE10245_1 and ABE10246_1) | -
Ribonucleoside-triphosphate reductase (ATP) (flavodoxin) | ATP + 2 Flavodoxin reduced + 2 H+ => DATP + 2 Flavodoxin semi oxidized + H2O | cytosol | - | (ABE06182_1 and ABE10246_1) or (ABE08728_1 and ABE10246_1) or (ABE06182_1 and ABE09920_1 and ABE10245_1 and ABE10246_1) or (ABE08728_1 and ABE09920_1 and ABE10245_1 and ABE10246_1) | -
Ribonucleoside triphosphate reductase  GTP | GTP + Reduced thioredoxin => DGTP + H2O + Oxidized thioredoxin | cytosol | 1.17.4.2 | ABE10246_1 | -
Ribonucleoside-triphosphate reductase (GTP) (flavodoxin) | GTP + Flavodoxin (reduced) - obsolete => DGTP + H2O + Flavodoxin (oxidized) - obsolete | cytosol | - | (ABE08728_1 and ABE10246_1) or (ABE08728_1 and ABE09920_1 and ABE10245_1 and ABE10246_1) | -
Ribonucleoside-triphosphate reductase (GTP) (flavodoxin) | 2 Flavodoxin reduced + GTP + 2 H+ => DGTP + 2 Flavodoxin semi oxidized + H2O | cytosol | - | (ABE06182_1 and ABE10246_1) or (ABE08728_1 and ABE10246_1) or (ABE06182_1 and ABE09920_1 and ABE10245_1 and ABE10246_1) or (ABE08728_1 and ABE09920_1 and ABE10245_1 and ABE10246_1) | -

Subsystem: Nucleotide Salvage Pathway